Path2Models BMID000000140353: One carbon pool by folate
Organism: Lactobacillus casei (strain BL23)
28 reactions and 21 genes.
The model assigns no subsystems; reactions are grouped by the KEGG pathway of their KEGG reaction, so a group may be only a fragment of its pathway. Arrows are two-way because the pipeline did not curate directions.

1. 5,10-Methylenetetrahydrofolate:dUMP C-methyltransferase, EC 2.1.1.45
   (6R)-5,10-methylenetetrahydrofolate + dUMP ⇌ dTMP + dihydrofolate(2-)  (intracellular)
   Genes: LCABL_16070 or MetaCyc_GCHL_1584_MONOMER

2. 5,6,7,8-tetrahydrofolate:NAD+ oxidoreductase, EC 1.5.1.3
   H(+) + NADH(2-) + dihydrofolate(2-) ⇌ (6S)-5,6,7,8-tetrahydrofolate + NAD(+)  (intracellular)
   Genes: LCABL_16080

3. dihydrofolate:NAD+ oxidoreductase, EC 1.5.1.3
   H(+) + NADH(2-) + folate ⇌ dihydrofolate(2-) + NAD(+)  (intracellular)
   Genes: LCABL_16080

4. 5,6,7,8-tetrahydrofolate:NADP+ oxidoreductase, EC 1.5.1.3
   H(+) + dihydrofolate(2-) + NADPH ⇌ NADP(+) + (6S)-5,6,7,8-tetrahydrofolate  (intracellular)
   Genes: LCABL_16080 or MetaCyc_GCHL_1585_MONOMER

5. dihydrofolate:NADP+ oxidoreductase, EC 1.5.1.3
   H(+) + NADPH + folate ⇌ dihydrofolate(2-) + NADP(+)  (intracellular)
   Genes: LCABL_16080

6. 5-methyltetrahydrofolate:NADP+ oxidoreductase, EC 1.5.1.20, 1.7.99.5
   H(+) + (6R)-5,10-methylenetetrahydrofolate + NADPH ⇌ 5-methyltetrahydrofolate(2-) + NADP(+)  (intracellular)
   Genes: LCABL_06820

7. 5-methyltetrahydrofolate:NAD+ oxidoreductase, EC 1.5.1.20
   H(+) + NADH(2-) + (6R)-5,10-methylenetetrahydrofolate ⇌ 5-methyltetrahydrofolate(2-) + NAD(+)  (intracellular)
   Genes: LCABL_06820 or MetaCyc_GCHL_666_MONOMER

8. 5-Methyltetrahydrofolate:L-homocysteine S-methyltransferase, EC 2.1.1.13, 2.1.1.14
   L-methionine zwitterion + (6S)-5,6,7,8-tetrahydrofolate ⇌ homocysteine zwitterion + 5-methyltetrahydrofolate(2-)  (intracellular)
   Genes: LCABL_06830

9. 5-methyltetrahydrofolate:ferredoxin oxidoreductase, EC 1.5.7.1
   2 H(+) + 2 reduced ferredoxin + (6R)-5,10-methylenetetrahydrofolate ⇌ 2 oxidized ferredoxin + 5-methyltetrahydrofolate(2-)  (intracellular)
   Genes: LCABL_06820

10. Trimethylsulfonium:tetrahydrofolate N-methyltransferase, EC 2.1.1.19
   H(+) + 5-methyltetrahydrofolate(2-) + dimethyl sulfide ⇌ trimethylsulfonium + (6S)-5,6,7,8-tetrahydrofolate  (intracellular)

11. 10-Formyltetrahydrofolate:5'-phosphoribosylglycinamide formyltransferase, EC 2.1.2.2
   H(+) + N(2)-formyl-N(1)-(5-phospho-D-ribosyl)glycinamide(2-) + (6S)-5,6,7,8-tetrahydrofolate ⇌ 10-formyltetrahydrofolate(2-) + N(1)-(5-phospho-D-ribosyl)glycinamide(1-)  (intracellular)
   Genes: LCABL_19670 or LCABL_16830 or LCABL_19660 or MetaCyc_GCHL_1943_MONOMER

12. 10-Formyltetrahydrofolate:5'-phosphoribosyl-5-amino-4-imidazolecarboxamide formyltransferase, EC 2.1.2.3
   10-formyltetrahydrofolate(2-) + 5-amino-1-(5-phospho-D-ribosyl)imidazole-4-carboxamide(2-) ⇌ 5-formamido-1-(5-phospho-D-ribosyl)imidazole-4-carboxamide(2-) + (6S)-5,6,7,8-tetrahydrofolate  (intracellular)
   Genes: LCABL_19660 or LCABL_16830 or LCABL_19670 or MetaCyc_GCHL_1942_MONOMER

13. 5,10-Methylenetetrahydrofolate:glycine hydroxymethyltransferase, EC 2.1.2.1
   (6R)-5,10-methylenetetrahydrofolate + H2O + glycine ⇌ L-serine + (6S)-5,6,7,8-tetrahydrofolate  (intracellular)
   Genes: LCABL_13800 or MetaCyc_GCHL_1358_MONOMER

14. R04326, EC 2.1.2.2
   H2O + N(1)-(5-phospho-D-ribosyl)glycinamide(1-) + (6R)-5,10-methenyltetrahydrofolate ⇌ 2 H(+) + N(2)-formyl-N(1)-(5-phospho-D-ribosyl)glycinamide(2-) + (6S)-5,6,7,8-tetrahydrofolate  (intracellular)
   Genes: LCABL_19670

15. 10-Formyltetrahydrofolate:L-methionyl-tRNA N-formyltransferase, EC 2.1.2.9
   (6S)-5,6,7,8-tetrahydrofolate + N-formylmethionyl-tRNA(fMet) ⇌ 10-formyltetrahydrofolate(2-) + Met-tRNA(Met)  (intracellular)
   Genes: LCABL_18400

16. 5,10-Methenyltetrahydrofolate 5-hydrolase (decyclizing), EC 3.5.4.9, 6.3.4.3
   H2O + (6R)-5,10-methenyltetrahydrofolate ⇌ H(+) + 10-formyltetrahydrofolate(2-)  (intracellular)
   Genes: LCABL_18550 or MetaCyc_GCHL_1832_MONOMER

17. Formate:tetrahydrofolate ligase (ADP-forming), EC 3.5.4.9, 6.3.4.3
   ATP + formate + (6S)-5,6,7,8-tetrahydrofolate ⇌ 10-formyltetrahydrofolate(2-) + ADP + phosphate  (intracellular)
   Genes: LCABL_16830 or LCABL_19660 or LCABL_19670 or MetaCyc_GCHL_1660_MONOMER

18. 10-Formyltetrahydrofolate amidohydrolase, EC 3.5.1.10
   H2O + 10-formyltetrahydrofolate(2-) ⇌ H(+) + formate + (6S)-5,6,7,8-tetrahydrofolate  (intracellular)

19. 5,6,7,8-tetrahydrofolate:NAD+ oxidoreductase, EC 1.5.1.3
   2 H(+) + 2 NADH(2-) + folate ⇌ (6S)-5,6,7,8-tetrahydrofolate + 2 NAD(+)  (intracellular)
   Genes: LCABL_16080

20. 5,10-methylenetetrahydrofolate:NAD+ oxidoreductase, EC 1.5.1.15, 1.5.1.5
   (6R)-5,10-methylenetetrahydrofolate + NAD(+) ⇌ NADH(2-) + (6R)-5,10-methenyltetrahydrofolate  (intracellular)
   Genes: LCABL_18550 or MetaCyc_GCHL_1832_MONOMER

21. 5,10-methylenetetrahydrofolate:NADP+ oxidoreductase, EC 1.5.1.5
   (6R)-5,10-methylenetetrahydrofolate + NADP(+) ⇌ (6R)-5,10-methenyltetrahydrofolate + NADPH  (intracellular)
   Genes: LCABL_18550 or MetaCyc_GCHL_1832_MONOMER

22. 5-Formyltetrahydrofolate cyclo-ligase (ADP-forming), EC 6.3.3.2
   H(+) + ATP + 5-Formyltetrahydrofolate ⇌ H(+) + (6R)-5,10-methenyltetrahydrofolate + ADP + phosphate  (intracellular)
   Genes: LCABL_08020

23. 5-Formiminotetrahydrofolate ammonia-lyase (cyclizing), EC 4.3.1.4
   2 H(+) + 5-formimidoyltetrahydrofolate(2-) ⇌ NH4(+) + (6R)-5,10-methenyltetrahydrofolate  (intracellular)

24. S-aminomethyldihydrolipoylprotein:(6S)-tetrahydrofolate aminomethyltransferase (ammonia-forming), EC 2.1.2.10
   NH4(+) + dihydrolipoylprotein + (6R)-5,10-methylenetetrahydrofolate ⇌ (6S)-5,6,7,8-tetrahydrofolate + S(8)-aminomethyldihydrolipoylprotein  (intracellular)
   Genes: LCABL_13800

25. 5,6,7,8-tetrahydrofolate:NADP+ oxidoreductase, EC 1.5.1.3
   2 H(+) + 2 NADPH + folate ⇌ 2 NADP(+) + (6S)-5,6,7,8-tetrahydrofolate  (intracellular)
   Genes: LCABL_16080

26. 5-Formiminotetrahydrofolate:L-glutamate N-formiminotransferase, EC 2.1.2.5, 4.3.1.4
   L-glutamate + 5-formimidoyltetrahydrofolate(2-) ⇌ N-formimidoyl-L-glutamate(1-) + (6S)-5,6,7,8-tetrahydrofolate  (intracellular)
   Genes: LCABL_17680

27. 5,10-Methylenetetrahydrofolate:D-alanine 2-hydroxymethyltransferase, EC 2.1.2.7
   D-alanine zwitterion + (6R)-5,10-methylenetetrahydrofolate + H2O ⇌ 2-methylserine zwitterion + (6S)-5,6,7,8-tetrahydrofolate  (intracellular)
   Genes: LCABL_13800

28. 5-Formiminotetrahydrofolate:glycine N-formiminotransferase, EC 2.1.2.4
   glycine + 5-formimidoyltetrahydrofolate(2-) ⇌ N-formimidoylglycine zwitterion + (6S)-5,6,7,8-tetrahydrofolate  (intracellular)
   Genes: MetaCyc_GCHL_1236_MONOMER

Genes: LCABL_19670, LCABL_16830, LCABL_19660, MetaCyc_GCHL_1943_MONOMER, MetaCyc_GCHL_1942_MONOMER, LCABL_16070, MetaCyc_GCHL_1584_MONOMER, LCABL_13800, MetaCyc_GCHL_1358_MONOMER, LCABL_16080, MetaCyc_GCHL_1585_MONOMER, LCABL_06820, MetaCyc_GCHL_666_MONOMER, LCABL_18550, MetaCyc_GCHL_1832_MONOMER, LCABL_08020, LCABL_18400, MetaCyc_GCHL_1660_MONOMER, LCABL_17680, LCABL_06830, MetaCyc_GCHL_1236_MONOMER